Microbial metabolism in diverse environments - Paremcibacter congregatus (part 2 of 2)
KEGG pathway ecog01120
Organism: Paremcibacter congregatus (Prokaryotes > Bacteria > Alphaproteobacteria > Paremcibacter)
Projected from a reference pathway through KEGG orthologs, so not all of it need apply to this organism.

## Further reactions
* 5,10-Methenyltetrahydrofolate <=> 5,10-Methylenetetrahydrofolate. 5,10-Methylenetetrahydrofolate + NADP+ <=> 5,10-Methenyltetrahydrofolate + NADPH (R01220, EC 1.5.1.5). Catalysed by methylenetetrahydrofolate dehydrogenase (NADP+) / methenyltetrahydrofolate cyclohydrolase: folD.
* 5,10-Methylenetetrahydrofolate <=> 5-Methyltetrahydrofolate. 5-Methyltetrahydrofolate + NAD+ <=> 5,10-Methylenetetrahydrofolate + NADH + H+ (R07168, EC 1.5.1.54). Catalysed by methylenetetrahydrofolate reductase (NADH): metF (FIV45_04205).
* (2R)-3-Sulfolactate <=> 3-Sulfopyruvate. (2R)-3-Sulfolactate + NAD+ <=> 3-Sulfopyruvate + NADH + H+ (R07136, EC 1.1.1.37). Catalysed by malate dehydrogenase: mdh.
* 5-Carboxymethyl-2-hydroxymuconate <=> 5-Carboxy-2-oxohept-3-enedioate (R04379, EC 5.3.3.10). Catalysed by 5-carboxymethyl-2-hydroxymuconate isomerase: FIV45_04610.
* 2-Dehydro-3-deoxy-D-gluconate <=> 2-Dehydro-3-deoxy-6-phospho-D-gluconate. ATP + 2-Dehydro-3-deoxy-D-gluconate <=> ADP + 2-Dehydro-3-deoxy-6-phospho-D-gluconate (R01541, EC 2.7.1.45). Catalysed by 2-dehydro-3-deoxygluconokinase: FIV45_17155.
* 3-Oxopropanoate <=> Acetyl-CoA. 3-Oxopropanoate + CoA + NAD+ <=> Acetyl-CoA + CO2 + NADH + H+ (R00705, EC 1.2.1.18, 1.2.1.27). Catalysed by malonate-semialdehyde dehydrogenase (acetylating) / methylmalonate-semialdehyde dehydrogenase: FIV45_15440, FIV45_16555.
* 3-Oxopropanoate <=> Acetyl-CoA. 3-Oxopropanoate + CoA + NADP+ <=> Acetyl-CoA + CO2 + NADPH + H+ (R00706, EC 1.2.1.18). Catalysed by malonate-semialdehyde dehydrogenase (acetylating) / methylmalonate-semialdehyde dehydrogenase: FIV45_15440, FIV45_16555.
* D-Fructose 6-phosphate <=> D-Fructose 1,6-bisphosphate. ATP + D-Fructose 6-phosphate <=> ADP + D-Fructose 1,6-bisphosphate (R00756, EC 2.7.1.11). Catalysed by ATP-dependent phosphofructokinase / diphosphate-dependent phosphofructokinase: FIV45_16900.
* Nitrate <=> Nitrite. Nitrate + Hydroquinone <=> Nitrite + Quinone + H2O (R09497, EC 1.7.5.1). Catalysed by nitrate reductase / nitrite oxidoreductase, alpha subunit: FIV45_16450; nitrate reductase / nitrite oxidoreductase, beta subunit: narH; nitrate reductase gamma subunit: narI.
* (Z)-But-2-ene-1,2,3-tricarboxylate <=> (2S,3R)-3-Hydroxybutane-1,2,3-tricarboxylate. (2S,3R)-3-Hydroxybutane-1,2,3-tricarboxylate <=> (Z)-But-2-ene-1,2,3-tricarboxylate + H2O (R04425, EC 4.2.1.99). Catalysed by aconitate hydratase A / 2-methylisocitrate dehydratase: acnA.
* Acetaldehyde <=> Acetate. Acetaldehyde + NAD+ + H2O <=> Acetate + NADH + H+ (R00710, EC 1.2.1.3). Catalysed by aldehyde dehydrogenase (NAD+): FIV45_04120.
* Glycolate <=> Glyoxylate. Glycolate + NADP+ <=> Glyoxylate + NADPH + H+ (R00465, EC 1.1.1.79). Catalysed by glyoxylate/hydroxypyruvate reductase: FIV45_07685.
* Glycolate <=> Glyoxylate. Glycolate + NAD+ <=> Glyoxylate + NADH + H+ (R00717, EC 1.1.1.26). Catalysed by glyoxylate reductase: FIV45_18285.
* Fumarate + Acetoacetate <=> 4-Fumarylacetoacetate. Acetoacetate + Fumarate <=> 4-Fumarylacetoacetate + H2O (R01364, EC 3.7.1.2). Catalysed by fumarylacetoacetate (FAA) hydrolase: FIV45_00735.
* (S)-Malate <=> Glyoxylate. (S)-Malate + CoA <=> Acetyl-CoA + H2O + Glyoxylate (R00472, EC 2.3.3.9). Catalysed by malate synthase: FIV45_11165.
* Pyruvate <=> Phosphoenolpyruvate. ATP + Pyruvate <=> ADP + Phosphoenolpyruvate (R00200, EC 2.7.1.40). Catalysed by pyruvate kinase: pyk (FIV45_07605).
* 3-Phosphonopyruvate <=> Phosphonoacetaldehyde. 3-Phosphonopyruvate <=> Phosphonoacetaldehyde + CO2 (R04053, EC 4.1.1.82). Catalysed by phosphonopyruvate decarboxylase: aepY (FIV45_08010).
* Pyruvate <=> Acetyl-CoA. Pyruvate + CoA + NAD+ <=> Acetyl-CoA + CO2 + NADH + H+ (R00209, EC 1.2.1.104). Catalysed by pyruvate dehydrogenase E1 component subunit alpha: pdhA (FIV45_07345); pyruvate dehydrogenase E1 component subunit beta: FIV45_07350; dihydrolipoyl dehydrogenase: FIV45_00865, lpdA (FIV45_07360), lpdA (FIV45_08460); pyruvate dehydrogenase E2 component (dihydrolipoyllysine-residue acetyltransferase): FIV45_07355.
* Pyruvate + Succinate semialdehyde <=> 2,4-Dihydroxyhept-2-enedioate. Succinate semialdehyde + Pyruvate <=> 2,4-Dihydroxyhept-2-enedioate (R01647, EC 4.1.2.52). Catalysed by 4-hydroxy-2-oxoheptanedioate aldolase: FIV45_15030.
* Succinate semialdehyde <=> Succinate. Succinate semialdehyde + NAD+ + H2O <=> Succinate + NADH + H+ (R00713, EC 1.2.1.16). Catalysed by succinate-semialdehyde dehydrogenase / glutarate-semialdehyde dehydrogenase: FIV45_03530, FIV45_11510.
* Succinate semialdehyde <=> Succinate. Succinate semialdehyde + NADP+ + H2O <=> Succinate + NADPH + H+ (R00714, EC 1.2.1.16, 1.2.1.79). Catalysed by succinate-semialdehyde dehydrogenase / glutarate-semialdehyde dehydrogenase: FIV45_03530, FIV45_11510.
* (S)-3-Hydroxybutanoyl-CoA <=> Acetoacetyl-CoA. (S)-3-Hydroxybutanoyl-CoA + NADP+ <=> Acetoacetyl-CoA + NADPH + H+ (R01976, EC 1.1.1.157). Catalysed by 3-hydroxybutyryl-CoA dehydrogenase: FIV45_05605, FIV45_14965.
* Oxaloacetate <=> Phosphoenolpyruvate. GTP + Oxaloacetate <=> GDP + Phosphoenolpyruvate + CO2 (R00431, EC 4.1.1.32). Catalysed by phosphoenolpyruvate carboxykinase (GTP): FIV45_14050.
* Oxaloacetate <=> Phosphoenolpyruvate. ITP + Oxaloacetate <=> IDP + Phosphoenolpyruvate + CO2 (R00726, EC 4.1.1.32). Catalysed by phosphoenolpyruvate carboxykinase (GTP): FIV45_14050.
* L-Glutamate <=> L-Glutamine. 2 L-Glutamate + NADP+ <=> L-Glutamine + 2-Oxoglutarate + NADPH + H+ (R00114, EC 1.4.1.13). Catalysed by glutamate synthase (NADPH) large chain: gltB; glutamate synthase (NADPH) small chain: FIV45_16295.
* L-Glutamate <=> 2-Oxoglutarate. L-Glutamate + NAD+ + H2O <=> 2-Oxoglutarate + Ammonia + NADH + H+ (R00243, EC 1.4.1.2). Catalysed by glutamate dehydrogenase: FIV45_18095.
* 2-Oxoglutarate <=> Succinyl-CoA. 2-Oxoglutarate + CoA + NAD+ <=> Succinyl-CoA + CO2 + NADH + H+ (R08549, EC 1.2.1.105). Catalysed by 2-oxoglutarate dehydrogenase E1 component: FIV45_00855; dihydrolipoyl dehydrogenase: FIV45_00865, lpdA; 2-oxoglutarate dehydrogenase E2 component (dihydrolipoamide succinyltransferase): odhB (FIV45_00860).
* 4-Aminobutanoate <=> Succinate semialdehyde. 4-Aminobutanoate + 2-Oxoglutarate <=> Succinate semialdehyde + L-Glutamate (R01648, EC 2.6.1.19). Catalysed by 4-aminobutyrate aminotransferase / (S)-3-amino-2-methylpropionate transaminase / 5-aminovalerate transaminase: gabT.
* L-Glutamate <=> L-Glutamyl-tRNA(Glu). tRNA(Glu) + L-Glutamate + ATP <=> L-Glutamyl-tRNA(Glu) + Diphosphate + AMP (R05578, EC 6.1.1.17). Catalysed by glutamyl-tRNA synthetase: FIV45_07025, FIV45_10725.
* (S)-4-Amino-5-oxopentanoate <=> 5-Aminolevulinate. 5-Aminolevulinate <=> (S)-4-Amino-5-oxopentanoate (R02272, EC 5.4.3.8). Catalysed by glutamate-1-semialdehyde 2,1-aminomutase: FIV45_12490.
* 5-Aminolevulinate <=> Porphobilinogen. 2 5-Aminolevulinate <=> Porphobilinogen + 2 H2O (R00036, EC 4.2.1.24). Catalysed by porphobilinogen synthase: hemB (FIV45_09025).
* Porphobilinogen <=> Hydroxymethylbilane. 4 Porphobilinogen + H2O <=> Hydroxymethylbilane + 4 Ammonia (R00084, EC 2.5.1.61). Catalysed by hydroxymethylbilane synthase: hemC (FIV45_18150).
* Hydroxymethylbilane <=> Uroporphyrinogen III. Hydroxymethylbilane <=> Uroporphyrinogen III + H2O (R03165, EC 4.2.1.75). Catalysed by uroporphyrinogen-III synthase: FIV45_18145.
* Uroporphyrinogen III <=> Precorrin 2. 2 S-Adenosyl-L-methionine + Uroporphyrinogen III <=> 2 S-Adenosyl-L-homocysteine + Precorrin 2 (R03194, EC 2.1.1.107). Catalysed by uroporphyrin-III C-methyltransferase: cobA (FIV45_12960).
* 3-Phospho-D-glycerate <=> 3-Phosphonooxypyruvate. 3-Phospho-D-glycerate + NAD+ <=> 3-Phosphonooxypyruvate + NADH + H+ (R01513, EC 1.1.1.95). Catalysed by D-3-phosphoglycerate dehydrogenase / 2-oxoglutarate reductase: FIV45_04730.
* Glycerone phosphate <=> Methylglyoxal. Glycerone phosphate <=> Methylglyoxal + Orthophosphate (R01016, EC 4.2.3.3). Catalysed by methylglyoxal synthase: FIV45_00035.
* D-Fructose 6-phosphate <=> D-Fructose 1,6-bisphosphate. Diphosphate + D-Fructose 6-phosphate <=> Orthophosphate + D-Fructose 1,6-bisphosphate (R00764, EC 2.7.1.90). Catalysed by ATP-dependent phosphofructokinase / diphosphate-dependent phosphofructokinase: FIV45_16900.
* D-Ribose 5-phosphate <=> 5-Phospho-alpha-D-ribose 1-diphosphate. ATP + D-Ribose 5-phosphate <=> AMP + 5-Phospho-alpha-D-ribose 1-diphosphate (R01049, EC 2.7.6.1). Catalysed by ribose-phosphate pyrophosphokinase: FIV45_07930, prs (FIV45_11595).
* L-Serine <=> O-Acetyl-L-serine. L-Serine + Acetyl-CoA <=> O-Acetyl-L-serine + CoA (R00586, EC 2.3.1.30). Catalysed by serine O-acetyltransferase: cysE (FIV45_08405).
* Hydrogen sulfide + O-Acetyl-L-serine <=> Acetate + L-Cysteine. O-Acetyl-L-serine + Hydrogen sulfide <=> L-Cysteine + Acetate (R00897, EC 2.5.1.47). Catalysed by cysteine synthase: FIV45_13125, cysK (FIV45_18310).
* L-Serine <=> 5,10-Methylenetetrahydromethanopterin. L-Serine + 5,6,7,8-Tetrahydromethanopterin <=> 5,10-Methylenetetrahydromethanopterin + Glycine + H2O (R09099, EC 2.1.2.1). Catalysed by glycine hydroxymethyltransferase: FIV45_09000.
* 2-Phospho-D-glycerate <=> 3-Phospho-D-glycerate (R01518, EC 5.4.2.12). Catalysed by 2,3-bisphosphoglycerate-independent phosphoglycerate mutase: FIV45_15665.
* alpha-D-Glucose 6-phosphate <=> beta-D-Fructose 6-phosphate (R02740, EC 5.3.1.9). Catalysed by glucose-6-phosphate isomerase: FIV45_02345, FIV45_12115.
* Toluate <=> cis-1,2-Dihydroxy-4-methylcyclohexa-3,5-diene-1-carboxylate. Toluate + Oxygen + NADPH + H+ <=> cis-1,2-Dihydroxy-4-methylcyclohexa-3,5-diene-1-carboxylate + NADP+ (R05291, EC 1.14.12.-). Catalysed by benzoate/toluate 1,2-dioxygenase subunit beta: FIV45_05075.
* 4-Maleylacetoacetate <=> 4-Fumarylacetoacetate (R03181, EC 5.2.1.2). Catalysed by maleylacetoacetate isomerase: maiA (FIV45_00740).
* 4-Hydroxybenzoate <=> Phenol. 4-Hydroxybenzoate <=> Phenol + CO2 (R01238, EC 4.1.1.61). Catalysed by flavin prenyltransferase: FIV45_01825.
* Formate <=> CO2. Formate + NAD+ <=> H+ + CO2 + NADH (R00519, EC 1.17.1.9). Catalysed by formate dehydrogenase major subunit: FIV45_14090; formate dehydrogenase iron-sulfur subunit: FIV45_14095; formate dehydrogenase subunit gamma: FIV45_14100.
* 4-Hydroxybenzoate <=> 4-Hydroxybenzoyl-CoA. 4-Hydroxybenzoyl-CoA + H2O <=> 4-Hydroxybenzoate + CoA (R01301, EC 3.1.2.23). Catalysed by 4-hydroxybenzoyl-CoA thioesterase: FIV45_00675.
* Benzoate <=> (1R,6S)-1,6-Dihydroxycyclohexa-2,4-diene-1-carboxylate. Benzoate + NADPH + H+ + Oxygen <=> (1R,6S)-1,6-Dihydroxycyclohexa-2,4-diene-1-carboxylate + NADP+ (R05622, EC 1.14.12.10). Catalysed by benzoate/toluate 1,2-dioxygenase subunit beta: FIV45_05075.
* Methylamine <=> Formaldehyde. Methylamine + H2O + 2 Amicyanin <=> Formaldehyde + Ammonia + 2 Reduced amicyanin + 2 H+ (R00606, EC 1.4.9.1). Catalysed by quinohemoprotein amine dehydrogenase: peaA (FIV45_14145), peaA (FIV45_16005).
* S-(Hydroxymethyl)glutathione <=> S-Formylglutathione. S-(Hydroxymethyl)glutathione + NAD+ <=> S-Formylglutathione + NADH + H+ (R06983, EC 1.1.1.284). Catalysed by S-(hydroxymethyl)glutathione dehydrogenase / alcohol dehydrogenase: FIV45_14110.
* S-Formylglutathione <=> Formate. S-Formylglutathione + H2O <=> Formate + Glutathione (R00527, EC 3.1.2.12). Catalysed by S-formylglutathione hydrolase: fghA (FIV45_14105).
* L-Aspartate 4-semialdehyde <=> (2S,4S)-4-Hydroxy-2,3,4,5-tetrahydrodipicolinate. L-Aspartate 4-semialdehyde + Pyruvate <=> (2S,4S)-4-Hydroxy-2,3,4,5-tetrahydrodipicolinate + H2O (R10147, EC 4.3.3.7). Catalysed by 4-hydroxy-tetrahydrodipicolinate synthase: FIV45_09645, FIV45_16920.
* 3-Hydroxypimeloyl-CoA <=> 3-Oxopimeloyl-CoA. 3-Hydroxypimeloyl-CoA + NAD+ <=> 3-Oxopimeloyl-CoA + NADH + H+ (R05305, EC 1.1.1.35). Catalysed by 3-hydroxyacyl-CoA dehydrogenase / enoyl-CoA hydratase / 3-hydroxybutyryl-CoA epimerase: FIV45_15515.
* 3-Oxopimeloyl-CoA <=> Glutaryl-CoA. 3-Oxopimeloyl-CoA + CoA <=> Glutaryl-CoA + Acetyl-CoA (R05586, EC 2.3.1.16). Catalysed by acetyl-CoA acyltransferase: FIV45_02625, FIV45_09145, FIV45_10215.
* Xanthine <=> Urate. Xanthine + NAD+ + H2O <=> Urate + NADH + H+ (R02103, EC 1.17.1.4). Catalysed by xanthine dehydrogenase small subunit: xdhA (FIV45_11135); xanthine dehydrogenase large subunit: xdhB (FIV45_11140).
* 5-Hydroxyisourate <=> 5-Hydroxy-2-oxo-4-ureido-2,5-dihydro-1H-imidazole-5-carboxylate. 5-Hydroxyisourate + H2O <=> 5-Hydroxy-2-oxo-4-ureido-2,5-dihydro-1H-imidazole-5-carboxylate (R06601, EC 3.5.2.17). Catalysed by 5-hydroxyisourate hydrolase: uraH (FIV45_11130).
* (S)-Allantoin <=> Allantoate. (S)-Allantoin + H2O <=> Allantoate (R02425, EC 3.5.2.5). Catalysed by allantoinase: puuE (FIV45_11120).
* Allantoate <=> (S)-Ureidoglycolate + Urea. Allantoate + H2O <=> (S)-Ureidoglycolate + Urea (R02422, EC 3.5.3.4). Catalysed by allantoicase: alc (FIV45_11110).
* Ammonia <=> L-Glutamine. ATP + L-Glutamate + Ammonia <=> ADP + Orthophosphate + L-Glutamine (R00253, EC 6.3.1.2). Catalysed by glutamine synthetase: FIV45_11450, glnA (FIV45_13200).
* Acrylic acid <=> Acrylamide. Acrylic acid + Ammonia <=> Acrylamide + H2O (R05551, EC 3.5.1.4). Catalysed by amidase: FIV45_03405, FIV45_12485.
* 3'-Phosphoadenylyl sulfate <=> Adenylyl sulfate. 3'-Phosphoadenylyl sulfate + H2O <=> Adenylyl sulfate + Orthophosphate (R00508, EC 3.1.3.7). Catalysed by 3'(2'), 5'-bisphosphate nucleotidase: cysQ (FIV45_11365).
* O-Succinyl-L-homoserine + Hydrogen sulfide <=> L-Homocysteine + Succinate (R01288, EC 2.5.1.-). Catalysed by O-succinylhomoserine sulfhydrylase: metZ (FIV45_06315).
* Anthranilate <=> Anthraniloyl-CoA. ATP + Anthranilate + CoA <=> AMP + Diphosphate + Anthraniloyl-CoA (R00982, EC 6.2.1.32). Catalysed by 2-aminobenzoate-CoA ligase: FIV45_00665.
* Anthraniloyl-CoA <=> 2-Amino-5-oxocyclohex-1-enecarbonyl-CoA. Anthraniloyl-CoA + Oxygen + 2 NADH + 2 H+ <=> 2-Amino-5-oxocyclohex-1-enecarbonyl-CoA + H2O + 2 NAD+ (R03998, EC 1.14.13.40). Catalysed by anthraniloyl-CoA monooxygenase: FIV45_00640.
* Anthraniloyl-CoA <=> 2-Amino-5-oxocyclohex-1-enecarbonyl-CoA. Anthraniloyl-CoA + Oxygen + 2 NADPH + 2 H+ <=> 2-Amino-5-oxocyclohex-1-enecarbonyl-CoA + H2O + 2 NADP+ (R03999, EC 1.14.13.40). Catalysed by anthraniloyl-CoA monooxygenase: FIV45_00640.
* Thiosulfate <=> Sulfite. Thiosulfate + Cyanide ion <=> Sulfite + Thiocyanate (R01931, EC 2.8.1.1). Catalysed by thiosulfate/3-mercaptopyruvate sulfurtransferase: sseA (FIV45_13130).
* O-Phospho-L-serine <=> L-Serine. O-Phospho-L-serine + H2O <=> L-Serine + Orthophosphate (R00582, EC 3.1.3.3). Catalysed by phosphoserine phosphatase: serB (FIV45_01650).
* (R)-Lactate <=> Pyruvate. (R)-Lactate + NAD+ <=> Pyruvate + NADH + H+ (R00704, EC 1.1.1.28). Catalysed by D-lactate dehydrogenase: FIV45_14375.
* Ethanol <=> Acetaldehyde. Ethanol + NAD+ <=> Acetaldehyde + NADH + H+ (R00754, EC 1.1.1.1). Catalysed by S-(hydroxymethyl)glutathione dehydrogenase / alcohol dehydrogenase: FIV45_14110; alcohol dehydrogenase, propanol-preferring: FIV45_05355.
* D-Fructose 1-phosphate <=> Glycerone phosphate. D-Fructose 1-phosphate <=> Glycerone phosphate + D-Glyceraldehyde (R02568, EC 4.1.2.13). Catalysed by fructose-bisphosphate aldolase, class II: fbaA.
* beta-D-Glucose <=> beta-D-Glucose 6-phosphate. ATP + beta-D-Glucose <=> ADP + beta-D-Glucose 6-phosphate (R01600, EC 2.7.1.2). Catalysed by glucokinase: glk (FIV45_02285), glk (FIV45_02320).
* alpha-D-Glucose <=> alpha-D-Glucose 6-phosphate. ATP + alpha-D-Glucose <=> ADP + alpha-D-Glucose 6-phosphate (R01786, EC 2.7.1.2). Catalysed by glucokinase: glk.
* myo-Inositol <=> 2,4,6/3,5-Pentahydroxycyclohexanone. myo-Inositol + NAD+ <=> 2,4,6/3,5-Pentahydroxycyclohexanone + NADH + H+ (R01183, EC 1.1.1.18). Catalysed by myo-inositol 2-dehydrogenase / D-chiro-inositol 1-dehydrogenase: iolG (FIV45_03110).
* 2,4,6/3,5-Pentahydroxycyclohexanone <=> 3D-3,5/4-Trihydroxycyclohexane-1,2-dione. 2,4,6/3,5-Pentahydroxycyclohexanone <=> 3D-3,5/4-Trihydroxycyclohexane-1,2-dione + H2O (R02782, EC 4.2.1.44). Catalysed by inosose dehydratase: iolE (FIV45_03130).
* 3D-3,5/4-Trihydroxycyclohexane-1,2-dione <=> 5-Deoxy-D-glucuronate. 3D-3,5/4-Trihydroxycyclohexane-1,2-dione + H2O <=> 5-Deoxy-D-glucuronate (R08603, EC 3.7.1.22). Catalysed by 3D-(3,5/4)-trihydroxycyclohexane-1,2-dione acylhydrolase (decyclizing): iolD (FIV45_03125).
* 5-Deoxy-D-glucuronate <=> 2-Deoxy-5-keto-D-gluconic acid (R08503, EC 5.3.1.30). Catalysed by 5-deoxy-glucuronate isomerase: FIV45_03115.
* 2-Deoxy-5-keto-D-gluconic acid <=> 2-Deoxy-5-keto-D-gluconic acid 6-phosphate. 2-Deoxy-5-keto-D-gluconic acid + ATP <=> 2-Deoxy-5-keto-D-gluconic acid 6-phosphate + ADP (R05661, EC 2.7.1.92). Catalysed by 5-dehydro-2-deoxygluconokinase: iolC (FIV45_03120).
* Benzoyl phosphate <=> Benzoate. Benzoyl phosphate + H2O <=> Benzoate + Orthophosphate (R01421, EC 3.6.1.7). Catalysed by acylphosphatase: FIV45_07865.
* Pyridoxamine <=> Pyridoxal. Pyridoxamine + H2O + Oxygen <=> Pyridoxal + Ammonia + Hydrogen peroxide (R01710, EC 1.4.3.5). Catalysed by pyridoxamine 5'-phosphate oxidase: pdxH (FIV45_05810).
* Pyridoxine <=> Pyridoxal. Pyridoxine + Oxygen <=> Pyridoxal + Hydrogen peroxide (R01711, EC 1.4.3.5). Catalysed by pyridoxamine 5'-phosphate oxidase: pdxH.
* L-Homoserine <=> O-Phospho-L-homoserine. ATP + L-Homoserine <=> ADP + O-Phospho-L-homoserine (R01771, EC 2.7.1.39). Catalysed by homoserine kinase type II: FIV45_13935.
* O-Phospho-L-homoserine <=> L-Threonine. O-Phospho-L-homoserine + H2O <=> L-Threonine + Orthophosphate (R01466, EC 4.2.3.1). Catalysed by threonine synthase: FIV45_04505.
* L-Threonine <=> Glycine. L-Threonine <=> Glycine + Acetaldehyde (R00751, EC 4.1.2.48). Catalysed by threonine aldolase: ltaE (FIV45_07225).
* L-Homoserine <=> L-Aspartate 4-semialdehyde. L-Homoserine + NAD+ <=> L-Aspartate 4-semialdehyde + NADH + H+ (R01773, EC 1.1.1.3). Catalysed by homoserine dehydrogenase: FIV45_05320.
* L-Homoserine <=> L-Aspartate 4-semialdehyde. L-Homoserine + NADP+ <=> L-Aspartate 4-semialdehyde + NADPH + H+ (R01775, EC 1.1.1.3). Catalysed by homoserine dehydrogenase: FIV45_05320.
* L-Homoserine <=> O-Succinyl-L-homoserine. Succinyl-CoA + L-Homoserine <=> CoA + O-Succinyl-L-homoserine (R01777, EC 2.3.1.46). Catalysed by homoserine O-acetyltransferase/O-succinyltransferase: FIV45_15540.
* N-Succinyl-LL-2,6-diaminoheptanedioate <=> LL-2,6-Diaminoheptanedioate. N-Succinyl-LL-2,6-diaminoheptanedioate + H2O <=> Succinate + LL-2,6-Diaminoheptanedioate (R02734, EC 3.5.1.18). Catalysed by succinyl-diaminopimelate desuccinylase: dapE (FIV45_03690).
* LL-2,6-Diaminoheptanedioate <=> meso-2,6-Diaminoheptanedioate (R02735, EC 5.1.1.7). Catalysed by diaminopimelate epimerase: FIV45_16125.
* meso-2,6-Diaminoheptanedioate <=> L-Lysine. meso-2,6-Diaminoheptanedioate <=> L-Lysine + CO2 (R00451, EC 4.1.1.20). Catalysed by diaminopimelate decarboxylase: FIV45_06905, lysA (FIV45_15595), lysA (FIV45_17055).
* D-Allose 6-phosphate <=> D-Allulose 6-phosphate (R09030, EC 5.3.1.6). Catalysed by ribose 5-phosphate isomerase B: rpiB.
* 3-Hydroxy-3-(4-methylpent-3-en-1-yl)glutaryl-CoA <=> 7-Methyl-3-oxo-6-octenoyl-CoA. 3-Hydroxy-3-(4-methylpent-3-en-1-yl)glutaryl-CoA <=> 7-Methyl-3-oxo-6-octenoyl-CoA + Acetate (R08090, EC 4.1.3.4). Catalysed by hydroxymethylglutaryl-CoA lyase: FIV45_14780.
* 7-Methyl-3-oxo-6-octenoyl-CoA <=> 5-Methylhex-4-enoyl-CoA + Acetyl-CoA. 7-Methyl-3-oxo-6-octenoyl-CoA + CoA <=> 5-Methylhex-4-enoyl-CoA + Acetyl-CoA (R08091, EC 2.3.1.16). Catalysed by acetyl-CoA acyltransferase: FIV45_02625, FIV45_09145, FIV45_10215.
* (2E)-5-Methylhexa-2,4-dienoyl-CoA <=> 3-Hydroxy-5-methylhex-4-enoyl-CoA. (2E)-5-Methylhexa-2,4-dienoyl-CoA + H2O <=> 3-Hydroxy-5-methylhex-4-enoyl-CoA (R08093, EC 4.2.1.17). Catalysed by enoyl-CoA hydratase: FIV45_18350; 3-hydroxyacyl-CoA dehydrogenase / enoyl-CoA hydratase / 3-hydroxybutyryl-CoA epimerase: FIV45_15515.
* 3-Hydroxy-5-methylhex-4-enoyl-CoA <=> 5-Methyl-3-oxo-4-hexenoyl-CoA. 3-Hydroxy-5-methylhex-4-enoyl-CoA + NAD+ <=> 5-Methyl-3-oxo-4-hexenoyl-CoA + NADH + H+ (R08094, EC 1.1.1.35). Catalysed by 3-hydroxyacyl-CoA dehydrogenase / enoyl-CoA hydratase / 3-hydroxybutyryl-CoA epimerase: FIV45_15515.
* 5-Methyl-3-oxo-4-hexenoyl-CoA <=> 3-Methylcrotonyl-CoA. 5-Methyl-3-oxo-4-hexenoyl-CoA + CoA <=> 3-Methylcrotonyl-CoA + Acetyl-CoA (R08095, EC 2.3.1.16). Catalysed by acetyl-CoA acyltransferase: FIV45_02625, FIV45_09145, FIV45_10215.
* O-Phospho-L-serine <=> 3-Phosphonooxypyruvate. O-Phospho-L-serine + 2-Oxoglutarate <=> 3-Phosphonooxypyruvate + L-Glutamate (R04173, EC 2.6.1.52). Catalysed by phosphoserine aminotransferase: FIV45_04725.
* 2,3,4,5-Tetrahydrodipicolinate <=> (2S,4S)-4-Hydroxy-2,3,4,5-tetrahydrodipicolinate. 2,3,4,5-Tetrahydrodipicolinate + NAD+ + H2O <=> (2S,4S)-4-Hydroxy-2,3,4,5-tetrahydrodipicolinate + NADH + H+ (R04198, EC 1.17.1.8). Catalysed by 4-hydroxy-tetrahydrodipicolinate reductase: FIV45_01205.
* 2,3,4,5-Tetrahydrodipicolinate <=> (2S,4S)-4-Hydroxy-2,3,4,5-tetrahydrodipicolinate. 2,3,4,5-Tetrahydrodipicolinate + NADP+ + H2O <=> (2S,4S)-4-Hydroxy-2,3,4,5-tetrahydrodipicolinate + NADPH + H+ (R04199, EC 1.17.1.8). Catalysed by 4-hydroxy-tetrahydrodipicolinate reductase: FIV45_01205.
* 2,3,4,5-Tetrahydrodipicolinate <=> N-Succinyl-2-L-amino-6-oxoheptanedioate. Succinyl-CoA + 2,3,4,5-Tetrahydrodipicolinate + H2O <=> CoA + N-Succinyl-2-L-amino-6-oxoheptanedioate (R04365, EC 2.3.1.117). Catalysed by 2,3,4,5-tetrahydropyridine-2,6-dicarboxylate N-succinyltransferase: dapD (FIV45_03685).
* N-Succinyl-LL-2,6-diaminoheptanedioate <=> N-Succinyl-2-L-amino-6-oxoheptanedioate. N-Succinyl-LL-2,6-diaminoheptanedioate + 2-Oxoglutarate <=> N-Succinyl-2-L-amino-6-oxoheptanedioate + L-Glutamate (R04475, EC 2.6.1.17). Catalysed by acetylornithine/N-succinyldiaminopimelate aminotransferase: FIV45_06365.
* Chloroacetaldehyde <=> Chloroacetic acid. Chloroacetaldehyde + NAD+ + H2O <=> Chloroacetic acid + NADH + H+ (R05286, EC 1.2.1.3). Catalysed by aldehyde dehydrogenase (NAD+): FIV45_04120.
* trans-3-Chloro-2-propene-1-ol <=> trans-3-Chloroallyl aldehyde. trans-3-Chloro-2-propene-1-ol + NAD+ <=> trans-3-Chloroallyl aldehyde + NADH + H+ (R05233, EC 1.1.1.1). Catalysed by S-(hydroxymethyl)glutathione dehydrogenase / alcohol dehydrogenase: FIV45_14110; alcohol dehydrogenase, propanol-preferring: FIV45_05355.
* trans-3-Chloroallyl aldehyde <=> trans-3-Chloroacrylic acid. trans-3-Chloroallyl aldehyde + H2O <=> trans-3-Chloroacrylic acid + 2 H+ (R05237, EC 1.2.1.3). Catalysed by aldehyde dehydrogenase (NAD+): FIV45_04120.
* cis-3-Chloro-2-propene-1-ol <=> cis-3-Chloroallyl aldehyde. cis-3-Chloro-2-propene-1-ol + NAD+ <=> cis-3-Chloroallyl aldehyde + NADH + H+ (R05234, EC 1.1.1.1). Catalysed by S-(hydroxymethyl)glutathione dehydrogenase / alcohol dehydrogenase: FIV45_14110; alcohol dehydrogenase, propanol-preferring: FIV45_05355.
* cis-3-Chloroallyl aldehyde <=> cis-3-Chloroacrylic acid. cis-3-Chloroallyl aldehyde + H2O <=> cis-3-Chloroacrylic acid + 2 H+ (R05238, EC 1.2.1.3). Catalysed by aldehyde dehydrogenase (NAD+): FIV45_04120.
* Phenylacetaldehyde <=> Phenylacetic acid. Phenylacetaldehyde + NAD+ + H2O <=> Phenylacetic acid + NADH + H+ (R02536, EC 1.2.1.39). Catalysed by phenylacetaldehyde dehydrogenase: FIV45_14155, FIV45_17140.
* Benzoylacetyl-CoA <=> Benzoyl-CoA. Benzoylacetyl-CoA + CoA <=> Benzoyl-CoA + Acetyl-CoA (R05506, EC 2.3.1.16). Catalysed by acetyl-CoA acyltransferase: FIV45_02625, FIV45_09145, FIV45_10215.
* 3-(3-Hydroxyphenyl)propanoic acid <=> 3-(2,3-Dihydroxyphenyl)propanoate. 3-(3-Hydroxyphenyl)propanoic acid + Oxygen + NADH + H+ <=> 3-(2,3-Dihydroxyphenyl)propanoate + H2O + NAD+ (R06786, EC 1.14.13.127). Catalysed by 3-(3-hydroxy-phenyl)propionate hydroxylase: FIV45_11870, FIV45_16025.
* D-Mannonate <=> 2-Dehydro-3-deoxy-D-gluconate. D-Mannonate <=> 2-Dehydro-3-deoxy-D-gluconate + H2O (R05606, EC 4.2.1.8). Catalysed by mannonate dehydratase: FIV45_17150.
* Ferulate <=> Feruloyl-CoA. Ferulate + CoA + ATP <=> Feruloyl-CoA + Products of ATP breakdown (R05744, EC 6.2.1.34). Catalysed by trans-feruloyl-CoA synthase: FIV45_10440.
* 1-Hydroxymethylnaphthalene <=> 1-Naphthaldehyde. 1-Hydroxymethylnaphthalene + NAD+ <=> 1-Naphthaldehyde + NADH + H+ (R06917, EC 1.1.1.1). Catalysed by S-(hydroxymethyl)glutathione dehydrogenase / alcohol dehydrogenase: FIV45_14110; alcohol dehydrogenase, propanol-preferring: FIV45_05355.
* (2-Naphthyl)methanol <=> 2-Naphthaldehyde. (2-Naphthyl)methanol + NAD+ <=> 2-Naphthaldehyde + NADH + H+ (R06927, EC 1.1.1.1). Catalysed by S-(hydroxymethyl)glutathione dehydrogenase / alcohol dehydrogenase: FIV45_14110; alcohol dehydrogenase, propanol-preferring: FIV45_05355.
* 2-Phenylacetamide <=> Phenylacetic acid. 2-Phenylacetamide + H2O <=> Phenylacetic acid + Ammonia (R02540, EC 3.5.1.4). Catalysed by amidase: FIV45_03405, FIV45_12485.
* Benzamide <=> Benzoate. Benzamide + H2O <=> Benzoate + Ammonia (R05590, EC 3.5.1.4). Catalysed by amidase: FIV45_03405, FIV45_12485.
* 2-Fluorobenzoate <=> 2-Fluorocyclohexadiene-cis,cis-1,2-diol-1-carboxylate. 2-Fluorobenzoate + NADH + H+ + Oxygen <=> 2-Fluorocyclohexadiene-cis,cis-1,2-diol-1-carboxylate + NAD+ (R08100, EC 1.14.12.10). Catalysed by benzoate/toluate 1,2-dioxygenase subunit beta: FIV45_05075.
* 2-Fluorobenzoate <=> 6-Fluorocyclohexadiene-cis,cis-1,2-diol-1-carboxylate. 2-Fluorobenzoate + NADH + H+ + Oxygen <=> 6-Fluorocyclohexadiene-cis,cis-1,2-diol-1-carboxylate + NAD+ (R08101, EC 1.14.12.10). Catalysed by benzoate/toluate 1,2-dioxygenase subunit beta: FIV45_05075.
* 3-Fluorobenzoate <=> 3-Fluorocyclohexadiene-cis,cis-1,2-diol-1-carboxylate. 3-Fluorobenzoate + NADH + Oxygen + H+ <=> 3-Fluorocyclohexadiene-cis,cis-1,2-diol-1-carboxylate + NAD+ (R08108, EC 1.14.12.10). Catalysed by benzoate/toluate 1,2-dioxygenase subunit beta: FIV45_05075.
* 3-Fluorobenzoate <=> 5-Fluorocyclohexadiene-cis,cis-1,2-diol-1-carboxylate. 3-Fluorobenzoate + NADH + H+ + Oxygen <=> 5-Fluorocyclohexadiene-cis,cis-1,2-diol-1-carboxylate + NAD+ (R08109, EC 1.14.12.10). Catalysed by benzoate/toluate 1,2-dioxygenase subunit beta: FIV45_05075.
* 4-Fluorobenzoate <=> 4-Fluorocyclohexadiene-cis,cis-1,2-diol-1-carboxylate. 4-Fluorobenzoate + NADH + H+ + Oxygen <=> 4-Fluorocyclohexadiene-cis,cis-1,2-diol-1-carboxylate + NAD+ (R08110, EC 1.14.12.10). Catalysed by benzoate/toluate 1,2-dioxygenase subunit beta: FIV45_05075.
* 1D-chiro-Inositol <=> 1-Keto-D-chiro-inositol. 1D-chiro-Inositol + NAD+ <=> 1-Keto-D-chiro-inositol + NADH + H+ (R09951, EC 1.1.1.369). Catalysed by myo-inositol 2-dehydrogenase / D-chiro-inositol 1-dehydrogenase: iolG.
* 3,24-Dioxocholest-4-en-26-oyl-CoA <=> 3-Oxochol-4-en-24-oyl-CoA. 3,24-Dioxocholest-4-en-26-oyl-CoA + CoA <=> 3-Oxochol-4-en-24-oyl-CoA + Propanoyl-CoA (R13467, EC 2.3.1.16). Catalysed by acetyl-CoA acyltransferase: FIV45_02625, FIV45_09145, FIV45_10215.
* 3,22-Dioxochol-4-en-24-oyl-CoA <=> 3-Oxopregnene-20-carboxyl-CoA. 3,22-Dioxochol-4-en-24-oyl-CoA + CoA <=> 3-Oxopregnene-20-carboxyl-CoA + Acetyl-CoA (R13471, EC 2.3.1.16). Catalysed by acetyl-CoA acyltransferase: FIV45_02625, FIV45_09145, FIV45_10215.
* 3-[(3aS,4S,5R,7aS)-5-Hydroxy-7a-methyl-1-oxooctahydro-1H-inden-4-yl]-3-oxopropanoyl-CoA <=> (3aS,4S,5R,7aS)-5-Hydroxy-7a-methyl-1-oxooctahydro-1H-indene-4-carboxyl-CoA + Acetyl-CoA. 3-[(3aS,4S,5R,7aS)-5-Hydroxy-7a-methyl-1-oxooctahydro-1H-inden-4-yl]-3-oxopropanoyl-CoA + CoA <=> (3aS,4S,5R,7aS)-5-Hydroxy-7a-methyl-1-oxooctahydro-1H-indene-4-carboxyl-CoA + Acetyl-CoA (R13479, EC 2.3.1.16). Catalysed by acetyl-CoA acyltransferase: FIV45_02625, FIV45_09145, FIV45_10215.
* 9-Carboxy-6-methyl-3,7-dioxononanoyl-CoA <=> 7-Carboxy-4-methyl-5-oxoheptanoyl-CoA. 9-Carboxy-6-methyl-3,7-dioxononanoyl-CoA + CoA <=> 7-Carboxy-4-methyl-5-oxoheptanoyl-CoA + Acetyl-CoA (R13483, EC 2.3.1.16). Catalysed by acetyl-CoA acyltransferase: FIV45_02625, FIV45_09145, FIV45_10215.

## Other genes on the map
* FIV45_15420: 2Fe-2S iron-sulfur cluster binding domain-containing protein [K04755]

## Modules complete in this genome
* Ectoine biosynthesis, aspartate => ectoine (M00033)
* Pentose phosphate pathway, non-oxidative phase, fructose-6P => ribose-5P (M00007)
* Entner-Doudoroff pathway, glucose-6P => glyceraldehyde-3P + pyruvate (M00008)
* Denitrification, nitrate => nitrogen (M00529)
* Assimilatory nitrate reduction, nitrate => ammonia (M00531)
* CAM (Crassulacean acid metabolism), dark (M00168)
* CAM (Crassulacean acid metabolism), light (M00169)
